One subsystem of SRR9206106.asm1 (Gibbons-Lab/2021_microbiome_course_data), a genome-scale metabolic model of an organism or community that the file does not name: 10 reactions and 7 genes.
The model file names no subsystems; reactions are grouped by the subsystem or pathway that their identifiers have in BiGG, VMH, KEGG or MetaCyc, so a group may be only a fragment of its pathway.

- DGDP + H+ + Phosphoenolpyruvate => DGTP + Pyruvate in the cytosol. DGTP:pyruvate 2-O-phosphotransferase, cytosol (EC 2.7.1.40), encoded by k141_40_133. Rhea 30791, 30792; KEGG R01858; MetaNetX MNXR95613.
- ATP + Reduced FMN => DATP + FMN C17H19N4O9P + H2O in the cytosol. ANTDR, encoded by k141_85_165.
- ADP + ATP + 4 H+ => P1,P3-Bis(5-adenosyl) triphosphate + Diphosphate in the cytosol. AP3S, encoded by k141_85_50.
- H2O + P1,P3-Bis(5-adenosyl) triphosphate => ADP + AMP + 5 H+ in the cytosol. TPHAP, no gene assigned.
- ATP + Deoxyguanosine => ADP + DGMP + H+ in the cytosol. Deoxyguanosine kinase (EC 2.7.1.113, 2.7.1.145, 2.7.1.74), encoded by k141_85_148. Rhea 19201, 19202; KEGG R01967; MetaNetX MNXR97323.
- ATP + GTP + 6 H+ => AMP + PppGpp in the cytosol. GDPDPKE, encoded by k141_39_105.
- H2O + PppGpp => GTP + 7 H+ + Diphosphate in the cytosol. PPGPPDPE, encoded by k141_39_105.
- ATP + IDP <=> ADP + ITP in the cytosol. Nucleoside diphosphate kinase  ATPIDP (EC 2.7.4.6), encoded by k141_107_150 or k141_72_33. Rhea 30347, 30348; KEGG R00722; MetaNetX MNXR101941.
- Reduced FMN + GTP => DGTP + FMN C17H19N4O9P + H2O in the cytosol. RNTR2_2, encoded by k141_85_165.
- DADP + H+ + Phosphoenolpyruvate => DATP + Pyruvate in the cytosol. DATP:pyruvate O2-phosphotransferase Purine metabolism EC:2.7.1.40, encoded by k141_40_133. Rhea 30727, 30728; KEGG R01138; MetaNetX MNXR97145.

Genes: k141_40_133, k141_85_165, k141_85_50, k141_85_148, k141_39_105, k141_107_150, k141_72_33

Subsystem: Purine metabolism